tarmodel019D (hongzhonglu/AlphaGEM): Intracellular demand
Organism: an organism or community that the file does not name
4 reactions.
The model file names no subsystems; reactions are grouped by the subsystem or pathway that their identifiers have in BiGG, VMH, KEGG or MetaCyc, so a group may be only a fragment of its pathway.

Boundary reactions, cytosol, leaves the system: p-Cresol; 5'-deoxyribose; Aminoacetaldehyde; S-Adenosyl-4-methylthio-2-oxobutanoate.